SRR9205809.asm1 (Gibbons-Lab/2021_microbiome_course_data): Transport, Outer Membrane Porin
Organism: an organism or community that the file does not name
70 reactions and 2 genes.
The model file names no subsystems; reactions are grouped by the subsystem or pathway that their identifiers have in BiGG, VMH, KEGG or MetaCyc, so a group may be only a fragment of its pathway.

1. D Glycerate 2 phosphate transport via diffusion extracellular to periplasm
   D-Glycerate 2-phosphate [extracellular space] ⇌ D-Glycerate 2-phosphate [periplasm]
   MetaNetX MNXR94826

2. 3AMP transport via diffusion (extracellular to periplasm)
   3 AMP [extracellular space] ⇌ 3 AMP [periplasm]
   MetaNetX MNXR94857

3. 3CMP transport via diffusion (extracellular to periplasm)
   3 CMP [extracellular space] ⇌ 3 CMP [periplasm]
   MetaNetX MNXR94861

4. 3GMP transport via diffusion (extracellular to periplasm)
   Guanosine 3 phosphate [extracellular space] ⇌ Guanosine 3 phosphate [periplasm]
   MetaNetX MNXR94868

5. LalaDgluMdap (tripeptide) transport via diffusion (extracellular to periplasm)
   L-alanine-D-glutamate-meso-2,6-diaminoheptanedioate [extracellular space] ⇌ L-alanine-D-glutamate-meso-2,6-diaminoheptanedioate [periplasm]
   MetaNetX MNXR94971

6. 3 Phospho D glycerate transport via diffusion extracellular to periplasm
   3-Phospho-D-glycerate [extracellular space] ⇌ 3-Phospho-D-glycerate [periplasm]
   MetaNetX MNXR94974

7. 3UMP transport via diffusion (extracellular to periplasm)
   3 UMP [extracellular space] ⇌ 3 UMP [periplasm]
   MetaNetX MNXR94983

8. N-Acetyl-D-glucosamine transport via diffusion (extracellular to periplasm)
   N-Acetyl-D-glucosamine [extracellular space] ⇌ N-Acetyl-D-glucosamine [periplasm]
   MetaNetX MNXR95252

9. N-acetylmuramate transport via diffusion (extracellular to periplasm)
   N-Acetylmuramate [extracellular space] → N-Acetylmuramate [periplasm]
   MetaNetX MNXR95279

10. L-alanine transport via diffusion (extracellular to periplasm)
   L-Alanine [extracellular space] ⇌ L-Alanine [periplasm]
   MetaNetX MNXR95706

11. GlcNAc-anhMurNAc transport via diffusion (extracellular to periplasm)
   N-Acetyl-D-glucosamine(anhydrous)N-Acetylmuramic acid [extracellular space] ⇌ N-Acetyl-D-glucosamine(anhydrous)N-Acetylmuramic acid [periplasm]
   MetaNetX MNXR95839

12. L-asparagine transport via diffusion (extracellular to periplasm)
   L-Asparagine [extracellular space] ⇌ L-Asparagine [periplasm]
   MetaNetX MNXR96069

13. Cadmium (Cd+2) transport via diffusion (extracellular to periplasm)
   Cadmium [extracellular space] ⇌ Cadmium [periplasm]
   Rhea 28707, 28708; MetaNetX MNXR96499

14. Choline transport via diffusion (extracellular to periplasm)
   Choline [extracellular space] ⇌ Choline [periplasm]
   Rhea 32751, 32752; MetaNetX MNXR96693

15. Cellobiose transport transport via diffusion extracellular to periplasm
   Cellobiose [extracellular space] ⇌ Cellobiose [periplasm]
   MetaNetX MNXR96760

16. Chloramphenicol transport via diffusion (extracellular to periplasm)
   Chloramphenicol [extracellular space] ⇌ Chloramphenicol [periplasm]
   Rhea 35287, 35288; MetaNetX MNXR96808

17. CO2 transport via diffusion (extracellular to periplasm)
   CO2 [extracellular space] ⇌ CO2 [periplasm]
   Genes: none (spontaneous)
   MetaNetX MNXR96810

18. Decanoate transport via diffusion (extracellular to periplasm)
   Decanoate (n-C10:0) [extracellular space] ⇌ Decanoate (n-C10:0) [periplasm]
   MetaNetX MNXR97181

19. Deoxyguanosine transport via diffusion (extracellular to periplasm)
   Deoxyguanosine [extracellular space] ⇌ Deoxyguanosine [periplasm]
   MetaNetX MNXR97324

20. Deoxyinosine transport via diffusion (extracellular to periplasm)
   Deoxyinosine [extracellular space] ⇌ Deoxyinosine [periplasm]
   MetaNetX MNXR97466

21. Doxorubicin transport via diffusion (extracellular to periplasm)
   Doxorubicin [extracellular space] ⇌ Doxorubicin [periplasm]
   Rhea 35079, 35080; MetaNetX MNXR97760

22. Fructose 6-phosphate transport via diffusion (extracellular to periplasm)
   D-Fructose 6-phosphate [extracellular space] ⇌ D-Fructose 6-phosphate [periplasm]
   MetaNetX MNXR99076

23. Iron (II) transport via diffusion (extracellular to periplasm)
   Fe2+ [extracellular space] ⇌ Fe2+ [periplasm]
   Genes: k141_52_44
   Rhea 28486, 28487; MetaNetX MNXR99505

24. D-fructose transport via diffusion (extracellular to periplasm)
   D-Fructose [extracellular space] ⇌ D-Fructose [periplasm]
   MetaNetX MNXR99663

25. Fusidic acid transport via diffusion (extracellular to periplasm)
   Fusidic acid [extracellular space] ⇌ Fusidic acid [periplasm]
   Rhea 35103, 35104; MetaNetX MNXR99717

26. Glucose 6-phosphate transport via diffusion (extracellular to periplasm)
   D-Glucose 6-phosphate [extracellular space] ⇌ D-Glucose 6-phosphate [periplasm]
   MetaNetX MNXR99915

27. Beta D-galactose transport via diffusion (extracellular to periplasm)
   Beta D-Galactose [extracellular space] ⇌ Beta D-Galactose [periplasm]
   MetaNetX MNXR99953

28. D-galactose transport via diffusion (extracellular to periplasm)
   D-Galactose [extracellular space] ⇌ D-Galactose [periplasm]
   Rhea 34915, 34916; MetaNetX MNXR100025

29. D-glucosamine 6-phosphate transport via diffusion (extracellular to periplasm)
   D-Glucosamine 6-phosphate [extracellular space] ⇌ D-Glucosamine 6-phosphate [periplasm]
   MetaNetX MNXR100031

30. D-glucuronat transport via diffusion (extracellular to periplasm)
   D-Glucuronate [extracellular space] ⇌ D-Glucuronate [periplasm]
   MetaNetX MNXR100235

31. L-glutamine transport via diffusion (extracellular to periplasm)
   L-Glutamine [extracellular space] ⇌ L-Glutamine [periplasm]
   MetaNetX MNXR100259

32. Glycine betaine transport via diffusion (extracellular to periplasm)
   Glycine betaine [extracellular space] ⇌ Glycine betaine [periplasm]
   Rhea 28943, 28944; MetaNetX MNXR100317

33. Hydrogen peroxide transport via diffusion (external)
   Hydrogen peroxide [extracellular space] ⇌ Hydrogen peroxide [periplasm]
   Genes: none (spontaneous)
   MetaNetX MNXR98640

34. H2O transport via diffusion (extracellular to periplasm)
   H2O [extracellular space] ⇌ H2O [periplasm]
   Genes: none (spontaneous)
   Rhea 29667, 29668; MetaNetX MNXR98641

35. Hexanoate transport via diffusion (extracellular to periplasm)
   Hexanoate (n-C6:0) [extracellular space] ⇌ Hexanoate (n-C6:0) [periplasm]
   MetaNetX MNXR100750

36. L-isoleucine transport via diffusion (extracellular to periplasm)
   L-Isoleucine [extracellular space] ⇌ L-Isoleucine [periplasm]
   MetaNetX MNXR100824

37. Indole transport via diffusion (extracellular to periplasm)
   Indole [extracellular space] ⇌ Indole [periplasm]
   MetaNetX MNXR100836

38. L-alanyl-L-glutamate transport via diffusion (extracellular to periplasm)
   L-alanine-L-glutamate [extracellular space] ⇌ L-alanine-L-glutamate [periplasm]
   Rhea 35135, 35136; MetaNetX MNXR101005

39. L-lysine transport via diffusion (extracellular to periplasm)
   L-Lysine [extracellular space] ⇌ L-Lysine [periplasm]
   MetaNetX MNXR101269

40. L-Lyxose transport via diffusion (extracellular to periplasm)
   L-Lyxose [extracellular space] ⇌ L-Lyxose [periplasm]
   MetaNetX MNXR101272

41. Mannose 6-phosphate transport via diffusion (extracellular to periplasm)
   D-Mannose 6-phosphate [extracellular space] ⇌ D-Mannose 6-phosphate [periplasm]
   MetaNetX MNXR101385

42. Methanol transport via diffusion (extracellular to periplasm)
   Methanol [extracellular space] ⇌ Methanol [periplasm]
   Genes: none (spontaneous)
   Rhea 34871, 34872; MetaNetX MNXR101464

43. L-methionine transport via diffusion (extracellular to periplasm)
   L-Methionine [extracellular space] ⇌ L-Methionine [periplasm]
   MetaNetX MNXR101493

44. Magnesium (Mg+2) transport via diffusion (extracellular to periplasm)
   Magnesium [extracellular space] ⇌ Magnesium [periplasm]
   Rhea 29827, 29828; MetaNetX MNXR101507

45. Mannitol transport via diffusion (extracellular to periplasm)
   D-Mannitol [extracellular space] ⇌ D-Mannitol [periplasm]
   MetaNetX MNXR101678

46. Nitrious oxide transport via diffusion (extracellular to periplasm)
   Nitrous oxide [extracellular space] ⇌ Nitrous oxide [periplasm]
   MetaNetX MNXR101797

47. Ammonia transport via diffusion (extracellular to periplasm)
   Ammonium [extracellular space] ⇌ Ammonium [periplasm]
   Genes: none (spontaneous)
   Rhea 28747, 28748; MetaNetX MNXR101950

48. Nitric oxide transport via diffusion (extracellular to periplasm)
   Nitric oxide [extracellular space] ⇌ Nitric oxide [periplasm]
   MetaNetX MNXR101998

49. Oxygen transport via diffusion (extracellular to periplasm)
   O2 [extracellular space] ⇌ O2 [periplasm]
   Genes: none (spontaneous)
   MetaNetX MNXR102090

50. Octanoate transport via diffusion (extracellular to periplasm)
   Octanoate (n-C8:0) [extracellular space] ⇌ Octanoate (n-C8:0) [periplasm]
   Rhea 29759, 29760; MetaNetX MNXR99126

51. Phenethylacetaldehyde transport via diffusion (extracellular to periplasm)
   Phenylacetaldehyde [extracellular space] ⇌ Phenylacetaldehyde [periplasm]
   MetaNetX MNXR102312

52. Phenethylamine transport via diffusion (extracellular to periplasm)
   Phenethylamine [extracellular space] ⇌ Phenethylamine [periplasm]
   Rhea 29743, 29744; MetaNetX MNXR102462

53. Phosphoenolpyruvate transport via diffusion extracellular to periplasm
   Phosphoenolpyruvate [extracellular space] ⇌ Phosphoenolpyruvate [periplasm]
   MetaNetX MNXR102494

54. Phosphate transport via diffusion (extracellular to periplasm)
   Phosphate [extracellular space] ⇌ Phosphate [periplasm]
   Rhea 32823, 32824; MetaNetX MNXR102871

55. Phosphonate transport via diffusion (extracellular to periplasm)
   Phosphonate [extracellular space] ⇌ Phosphonate [periplasm]
   MetaNetX MNXR103151

56. L-Prolinylglycine transport via diffusion (extracellular to periplasm)
   L-Prolinylglycine [extracellular space] ⇌ L-Prolinylglycine [periplasm]
   MetaNetX MNXR103191

57. Phospho-L-serine transport via diffusion (extracellular to periplasm)
   O-Phospho-L-serine [extracellular space] ⇌ O-Phospho-L-serine [periplasm]
   MetaNetX MNXR103246

58. Putrescine transport via diffusion (extracellular to periplasm)
   Putrescine [extracellular space] ⇌ Putrescine [periplasm]
   MetaNetX MNXR103339

59. L-rhamnose transport via diffusion (extracellular to periplasm)
   L-Rhamnose [extracellular space] ⇌ L-Rhamnose [periplasm]
   Rhea 34995, 34996; MetaNetX MNXR104042

60. Sulfite transport via diffusion (extracellular to periplasm)
   Sulfite [extracellular space] ⇌ Sulfite [periplasm]
   MetaNetX MNXR104460

61. Sulfate transport via diffusion (extracellular to periplasm)
   Sulfate [extracellular space] ⇌ Sulfate [periplasm]
   Genes: k141_62_55
   Rhea 34983, 34984; MetaNetX MNXR104469

62. Spermidine transport via diffusion (extracellular to periplasm)
   Spermidine [extracellular space] ⇌ Spermidine [periplasm]
   Rhea 35039, 35040; MetaNetX MNXR104495

63. Tetrathionate transport via diffusion extracellular to periplasm
   Tetrathionate [extracellular space] ⇌ Tetrathionate [periplasm]
   MetaNetX MNXR104796

64. Thymidine transport via diffusion (extracellular to periplasm)
   Thymidine [extracellular space] ⇌ Thymidine [periplasm]
   MetaNetX MNXR104821

65. Phospho-L-threonine transport via diffusion (extracellular to periplasm)
   L-Threonine O-3-phosphate [extracellular space] ⇌ L-Threonine O-3-phosphate [periplasm]
   MetaNetX MNXR104845

66. Tetracycline transport via diffusion (extracellular to periplasm)
   Tetracycline [extracellular space] ⇌ Tetracycline [periplasm]
   Rhea 35239, 35240; MetaNetX MNXR104976

67. UDPglucose transport via diffusion (extracellular to periplasm)
   UDPglucose [extracellular space] ⇌ UDPglucose [periplasm]
   MetaNetX MNXR143086

68. L-valine transport via diffusion (extracellular to periplasm)
   L-Valine [extracellular space] ⇌ L-Valine [periplasm]
   Rhea 29703, 29704; MetaNetX MNXR105190

69. Xanthosine transport via diffusion (extracellular to periplasm)
   Xanthosine [extracellular space] ⇌ Xanthosine [periplasm]
   MetaNetX MNXR105247

70. D-xylose transport via diffusion (extracellular to periplasm)
   D-Xylose [extracellular space] ⇌ D-Xylose [periplasm]
   MetaNetX MNXR105270